A KEGG organism pathway
Organism: Flavisolibacter tropicus (Prokaryotes > Bacteria > Bacteroidota > Flavisolibacter) (part 3 of 3)
Genes are placed on KEGG's reference pathway by orthology. The organism may not use every step.

## Further reactions
* Enzyme N6-(dihydrolipoyl)lysine + NAD+ <=> Enzyme N6-(lipoyl)lysine + NADH + H+ (R07618, EC 1.8.1.4). Catalysed by dihydrolipoyl dehydrogenase: SY85_04705.

## Other genes on the map
* SY85_24440: phosphate acyltransferase [K03621; EC 2.3.1.274]

The pathway described above: Biosynthesis of secondary metabolites - Flavisolibacter tropicus
KEGG pathway fla01110

## Modules complete in this genome
* Lysine biosynthesis, DAP aminotransferase pathway, aspartate => lysine (M00527)
* Valine/isoleucine biosynthesis, pyruvate => valine / 2-oxobutanoate => isoleucine (M00019)
* Cysteine biosynthesis, serine => cysteine (M00021)
* Tryptophan biosynthesis, chorismate => tryptophan (M00023)
* C10-C20 isoprenoid biosynthesis, bacteria (M00364)
* Histidine biosynthesis, PRPP => histidine (M00026)
* Threonine biosynthesis, aspartate => homoserine => threonine (M00018)
* Heme biosynthesis, plants and bacteria, glutamate => heme (M00121)
* C5 isoprenoid biosynthesis, non-mevalonate pathway (M00096)
* Lycopene biosynthesis, geranylgeranyl-PP => lycopene (M00097)
* dTDP-L-Rha biosynthesis, Glc-1P => dTDP-L-Rha (M00793)
* Zeaxanthin biosynthesis, lycopene => beta-carotene => zeaxanthin (M01045)
